Fatty Acid Degradation in an organism or community that the file does not name
Subsystem of SRR9220598.asm1 (Gibbons-Lab/2021_microbiome_course_data), a genome-scale metabolic model of an organism or community that the file does not name. It holds 8 reactions and 12 genes.
The model file names no subsystems; reactions are grouped by the subsystem or pathway that their identifiers have in BiGG, VMH, KEGG or MetaCyc, so a group may be only a fragment of its pathway.

1. Acyl-CoA dehydrogenase (butanoyl-CoA), EC 1.3.1.44, 1.3.1.9, 1.3.99.2
   Crotonoyl-CoA + H+ + NADH -> Butanoyl-CoA + NAD+  (cytosol)
   Genes: k141_88_81

2. Acyl-CoA dehydrogenase (hexanoyl-CoA), EC 1.3.1.44
   H+ + Trans-Hex-2-enoyl-CoA + NADH <-> Hexanoyl-CoA (n-C6:0CoA) + NAD+  (cytosol)
   Genes: k141_79_3 or k141_88_81

3. Acyl-CoA dehydrogenase (octanoyl-CoA), EC 1.3.99.3
   NAD+ + Octanoyl-CoA (n-C8:0CoA) <-> H+ + NADH + Trans-Oct-2-enoyl-CoA  (cytosol)
   Genes: k141_79_3 or k141_88_81

4. Fatty acid  CoA ligase  tetradecanoate
   ATP + CoA + Tetradecanoate (n-C14:0) -> AMP + Diphosphate + Tetradecanoyl-CoA (n-C14:0CoA)  (cytosol)
   Genes: k141_140_40 or k141_159_11 or k141_159_653 or k141_161_24 or k141_161_513 or k141_45_246

5. Acyl-CoA dehydrogenase (tetradecanoyl-CoA), EC 1.3.99.3
   NAD+ + Tetradecanoyl-CoA (n-C14:0CoA) <-> H+ + NADH + Trans-Tetradec-2-enoyl-CoA  (cytosol)
   Genes: k141_79_3 or k141_88_81

6. 3 hydroxyacyl CoA dehydratase  3 hydroxybutanoyl CoA
   (S)-3-Hydroxybutanoyl-CoA <-> (R)-3-Hydroxybutyryl-CoA  (cytosol)
   Genes: k141_161_54 or k141_48_5

7. R hydroxy acyl CoA thioesterase  C40
   (R)-3-Hydroxybutyryl-CoA + H2O -> (R)-3-Hydroxybutanoate + CoA + H+  (cytosol)
   Genes: k141_139_186

8. HBCH
   (S)-3-Hydroxybutanoyl-CoA + 4 H+ -> Crotonyl-CoA + H2O  (cytosol)
   Genes: k141_78_218

Genes: k141_88_81, k141_79_3, k141_140_40, k141_159_11, k141_159_653, k141_161_24, k141_161_513, k141_45_246, k141_161_54, k141_48_5, k141_78_218, k141_139_186